One subsystem of KBase model GCF_000014125.1, a genome-scale metabolic model of Clostridium novyi NT: 12 reactions and 11 genes.
The model file names no subsystems; reactions are grouped by the subsystem or pathway that their identifiers have in BiGG, VMH, KEGG or MetaCyc, so a group may be only a fragment of its pathway.

reaction | equation | compartment | EC | gene rule | PMID
ATP:D-ribose 5-phosphotransferase | ATP + D-Ribose ⇌ ADP + H+ + ribose-5-phosphate | cytosol | 2.7.1.15 | rbsK [NT01CX_RS08505] | -
D-ribose-5-phosphate aldose-ketose-isomerase | ribose-5-phosphate ⇌ D-Ribulose5-phosphate | cytosol | 5.3.1.6 | rpiB [NT01CX_RS10345] | -
D-Ribulose-5-phosphate 3-epimerase | D-Ribulose5-phosphate ⇌ D-Xylulose5-phosphate | cytosol | 5.1.3.1 | rpe [NT01CX_RS06710] | -
Sedoheptulose-7-phosphate:D-glyceraldehyde-3-phosphate glycolaldehyde transferase | Glyceraldehyde3-phosphate + Sedoheptulose7-phosphate ⇌ ribose-5-phosphate + D-Xylulose5-phosphate | cytosol | 2.2.1.1 | NT01CX_RS01990 or NT01CX_RS01985 | -
ATP:D-ribose-5-phosphate diphosphotransferase | ATP + ribose-5-phosphate ⇌ AMP + H+ + PRPP | cytosol | 2.7.6.1 | NT01CX_RS00740 | -
D-Ribose 1,5-phosphomutase | Ribose 1-phosphate ⇌ ribose-5-phosphate | cytosol | 5.4.2.2, 5.4.2.7 | NT01CX_RS03120 | -
ATP:2-dehydro-3-deoxy-D-gluconate 6-phosphotransferase | ATP + 2-keto-3-deoxygluconate ⇌ ADP + H+ + 2-Keto-3-deoxy-6-phosphogluconate | cytosol | 2.7.1.178, 2.7.1.45 | NT01CX_RS03025 | -
2-dehydro-3-deoxy-D-gluconate-6-phosphate D-glyceraldehyde-3-phosphate-lyase | 2-Keto-3-deoxy-6-phosphogluconate ⇌ Pyruvate + Glyceraldehyde3-phosphate | cytosol | 4.1.2.-, 4.1.2.14 | NT01CX_RS03020 | -
sedoheptulose-7-phosphate:D-glyceraldehyde-3-phosphate glyceronetransferase | Glyceraldehyde3-phosphate + Sedoheptulose7-phosphate ⇌ D-fructose-6-phosphate + D-Erythrose4-phosphate | cytosol | 2.2.1.2 | fsa [NT01CX_RS11340] | -
2-deoxy-D-ribose-5-phosphate acetaldehyde-lyase (D-glyceraldehyde-3-phosphate-forming) | deoxyribose-5-phosphate ⇌ Acetaldehyde + Glyceraldehyde3-phosphate | cytosol | 4.1.2.4 | deoC [NT01CX_RS03115] | -
2-Deoxy-D-ribose 1-phosphate 1,5-phosphomutase | deoxyribose-1-phosphate ⇌ deoxyribose-5-phosphate | cytosol | 5.4.2.7 | NT01CX_RS03120 | -
Deoxyribokinase | ADP + H+ + deoxyribose-5-phosphate ⇌ ATP + Thyminose | cytosol | 2.7.1.15 | rbsK [NT01CX_RS08505] | -

Subsystem: Pentose phosphate pathway